Microbial metabolism in diverse environments - Mycobacterium tuberculosis variant bovis BCG Korea 1168P (part 1 of 2)
KEGG pathway mbk01120
Organism: Mycobacterium tuberculosis variant bovis BCG Korea 1168P (Prokaryotes > Bacteria > Actinomycetota > Mycobacterium)
Derived from the reference map by orthology, which does not show that the pathway is active here.
Only part of this genome's gene assignments is listed here.
Class: Pathway map

Pentose phosphate pathway (Pentose phosphate cycle) (module M00004, complete in this genome)
1) beta-D-Glucose 6-phosphate <=> D-Glucono-1,5-lactone 6-phosphate. beta-D-Glucose 6-phosphate + NADP+ <=> D-Glucono-1,5-lactone 6-phosphate + NADPH + H+ (R02736, EC 1.1.1.363, 1.1.1.49). Catalysed by glucose-6-phosphate 1-dehydrogenase: K60_012070, K60_015530. Alternatively: beta-D-Glucose 6-phosphate + NAD+ <=> D-Glucono-1,5-lactone 6-phosphate + NADH + H+ (R10907, EC 1.1.1.363). Catalysed by glucose-6-phosphate 1-dehydrogenase: K60_012070, K60_015530.
2) D-Glucono-1,5-lactone 6-phosphate <=> 6-Phospho-D-gluconate. D-Glucono-1,5-lactone 6-phosphate + H2O <=> 6-Phospho-D-gluconate (R02035, EC 3.1.1.31). Catalysed by 6-phosphogluconolactonase: K60_015510.
3) 6-Phospho-D-gluconate <=> D-Ribulose 5-phosphate. 6-Phospho-D-gluconate + NADP+ <=> D-Ribulose 5-phosphate + CO2 + NADPH + H+ (R01528, EC 1.1.1.44). Catalysed by 6-phosphogluconate dehydrogenase: K60_012080, K60_019300. Alternatively: 6-Phospho-D-gluconate + NAD+ <=> D-Ribulose 5-phosphate + CO2 + NADH + H+ (R10221, EC 1.1.1.343). Catalysed by 6-phosphogluconate dehydrogenase: K60_012080, K60_019300.
4) D-Ribulose 5-phosphate <=> D-Xylulose 5-phosphate (R01529, EC 5.1.3.1). Catalysed by ribulose-phosphate 3-epimerase: K60_015110.
5) From the product of step 3: D-Ribulose 5-phosphate <=> D-Ribose 5-phosphate. D-Ribose 5-phosphate <=> D-Ribulose 5-phosphate (R01056, EC 5.3.1.6). Catalysed by ribose 5-phosphate isomerase B: K60_025600.
6) D-Ribose 5-phosphate + D-Xylulose 5-phosphate <=> Sedoheptulose 7-phosphate + D-Glyceraldehyde 3-phosphate. Sedoheptulose 7-phosphate + D-Glyceraldehyde 3-phosphate <=> D-Ribose 5-phosphate + D-Xylulose 5-phosphate (R01641, EC 2.2.1.1). Catalysed by transketolase: K60_015550.
7) Sedoheptulose 7-phosphate + D-Glyceraldehyde 3-phosphate <=> D-Erythrose 4-phosphate + D-Fructose 6-phosphate (R08575, EC 2.2.1.2). Catalysed by transaldolase: K60_015540.
8) D-Erythrose 4-phosphate + D-Xylulose 5-phosphate <=> D-Fructose 6-phosphate + D-Glyceraldehyde 3-phosphate. D-Fructose 6-phosphate + D-Glyceraldehyde 3-phosphate <=> D-Erythrose 4-phosphate + D-Xylulose 5-phosphate (R01067, EC 2.2.1.1). Catalysed by transketolase: K60_015550.
9) D-Fructose 6-phosphate <=> alpha-D-Glucose 6-phosphate. alpha-D-Glucose 6-phosphate <=> D-Fructose 6-phosphate (R13199, EC 5.3.1.9). Catalysed by glucose-6-phosphate isomerase: K60_010130.
10) alpha-D-Glucose 6-phosphate <=> beta-D-Glucose 6-phosphate (R02739, EC 5.3.1.9). Catalysed by glucose-6-phosphate isomerase: K60_010130.

Methylcitrate cycle (module M00982, complete in this genome)
1) Oxaloacetate + Propanoyl-CoA <=> 2-Methylcitrate. 2-Methylcitrate + CoA <=> Propanoyl-CoA + Oxaloacetate + H2O (R00931, EC 2.3.3.5). Catalysed by 2-methylcitrate synthase: K60_012170.
2) 2-Methylcitrate <=> 2-Methyl-trans-aconitate. Reaction R11263.
3) 2-Methyl-trans-aconitate <=> (Z)-But-2-ene-1,2,3-tricarboxylate. Reaction R11264.
* Alternative to steps 2-3: 2-Methylcitrate <=> (Z)-But-2-ene-1,2,3-tricarboxylate. 2-Methylcitrate <=> (Z)-But-2-ene-1,2,3-tricarboxylate + H2O (R04424, EC 4.2.1.79). Catalysed by 2-methylcitrate dehydratase: K60_012160.
4) (Z)-But-2-ene-1,2,3-tricarboxylate <=> (2S,3R)-3-Hydroxybutane-1,2,3-tricarboxylate. (2S,3R)-3-Hydroxybutane-1,2,3-tricarboxylate <=> (Z)-But-2-ene-1,2,3-tricarboxylate + H2O (R04425, EC 4.2.1.99). Catalysed by aconitate hydratase A / 2-methylisocitrate dehydratase: K60_015820.
5) (2S,3R)-3-Hydroxybutane-1,2,3-tricarboxylate <=> Succinate. (2S,3R)-3-Hydroxybutane-1,2,3-tricarboxylate <=> Pyruvate + Succinate (R00409, EC 4.1.3.30). Catalysed by isocitrate/methylisocitrate lyase: K60_004930, K60_020080.
6) Succinate <=> Fumarate. Quinone + Succinate <=> Hydroquinone + Fumarate (R02164, EC 1.3.5.1). Catalysed by succinate dehydrogenase flavoprotein subunit: K60_002700, K60_034500; succinate dehydrogenase iron-sulfur subunit: K60_002690, K60_034510; succinate dehydrogenase cytochrome b subunit: K60_034480; succinate dehydrogenase membrane anchor subunit: K60_034490; succinate dehydrogenase flavoprotein subunit: K60_016510; succinate dehydrogenase iron-sulfur subunit: K60_016520.
7) Fumarate <=> (S)-Malate. (S)-Malate <=> Fumarate + H2O (R01082, EC 4.2.1.2). Catalysed by fumarate hydratase, class II: K60_011830.
8) (S)-Malate <=> Oxaloacetate. (S)-Malate + NAD+ <=> Oxaloacetate + NADH + H+ (R00342, EC 1.1.1.37). Catalysed by malate dehydrogenase: K60_013310. Alternatively: (S)-Malate + Quinone <=> Oxaloacetate + Hydroquinone (R00361, EC 1.1.5.4). Catalysed by malate dehydrogenase (quinone): K60_029510.

Assimilatory sulfate reduction, sulfate => H2S (module M00176, complete in this genome)
1) Sulfate <=> Adenylyl sulfate. ATP + Sulfate <=> Diphosphate + Adenylyl sulfate (R00529, EC 2.7.7.4). Catalysed by bifunctional enzyme CysN/CysC: K60_013790; sulfate adenylyltransferase subunit 2: K60_013780.
2) Adenylyl sulfate <=> 3'-Phosphoadenylyl sulfate. ATP + Adenylyl sulfate <=> ADP + 3'-Phosphoadenylyl sulfate (R00509, EC 2.7.1.25). Catalysed by bifunctional enzyme CysN/CysC: K60_013790.
3) 3'-Phosphoadenylyl sulfate <=> Sulfite. Thioredoxin + 3'-Phosphoadenylyl sulfate <=> Thioredoxin disulfide + Sulfite + Adenosine 3',5'-bisphosphate (R02021, EC 1.8.4.8). Catalysed by phosphoadenosine phosphosulfate reductase: K60_024790.
4) Sulfite <=> Hydrogen sulfide. Hydrogen sulfide + 6 Oxidized ferredoxin + 3 H2O <=> Sulfite + 6 Reduced ferredoxin + 6 H+ (R00859, EC 1.8.7.1). Catalysed by sulfite reductase (ferredoxin): K60_024780.

Dissimilatory nitrate reduction, nitrate => ammonia (module M00530, complete in this genome)
1) Nitrate <=> Nitrite. Nitrite + Acceptor + H2O <=> Nitrate + Reduced acceptor (R00798, EC 1.7.99.-). Catalysed by nitrate reductase / nitrite oxidoreductase, alpha subunit: K60_012530, K60_018250; nitrate reductase / nitrite oxidoreductase, beta subunit: K60_012540; nitrate reductase gamma subunit: K60_012560. Alternatively: Nitrate + Hydroquinone <=> Nitrite + Quinone + H2O (R09497, EC 1.7.5.1). Catalysed by nitrate reductase / nitrite oxidoreductase, alpha subunit: K60_012530, K60_018250; nitrate reductase / nitrite oxidoreductase, beta subunit: K60_012540; nitrate reductase gamma subunit: K60_012560.
2) Nitrite <=> Ammonia. Ammonia + 3 NAD+ + 2 H2O <=> Nitrite + 3 NADH + 3 H+ (R00787, EC 1.7.1.15). Catalysed by nitrite reductase (NADH) large subunit: K60_002740; nitrite reductase (NADH) small subunit: K60_002750.

Phosphate acetyltransferase-acetate kinase pathway, acetyl-CoA => acetate (module M00579, complete in this genome)
1) Acetyl-CoA <=> Acetyl phosphate. Acetyl-CoA + Orthophosphate <=> CoA + Acetyl phosphate (R00230, EC 2.3.1.8). Catalysed by phosphate acetyltransferase: K60_004310.
2) Acetyl phosphate <=> Acetate. ATP + Acetate <=> ADP + Acetyl phosphate (R00315, EC 2.7.2.1). Catalysed by acetate kinase: K60_004320.

Reductive citrate cycle (Arnon-Buchanan cycle) (module M00173, partly present)
1) Acetyl-CoA <=> Pyruvate. 2 Reduced ferredoxin + Acetyl-CoA + CO2 + 2 H+ <=> 2 Oxidized ferredoxin + Pyruvate + CoA (R01196, EC 1.2.7.11). Catalysed by 2-oxoglutarate/2-oxoacid ferredoxin oxidoreductase subunit alpha: K60_025500; 2-oxoglutarate/2-oxoacid ferredoxin oxidoreductase subunit beta: K60_025490.
2) Pyruvate <=> Phosphoenolpyruvate. ATP + Pyruvate + Orthophosphate <=> AMP + Phosphoenolpyruvate + Diphosphate (R00206, EC 2.7.9.1). Catalysed by pyruvate, orthophosphate dikinase: K60_012130.
3) Phosphoenolpyruvate <=> Oxaloacetate. Reaction R00345.
* Alternative to steps 2-3: Pyruvate <=> Oxaloacetate. ATP + Pyruvate + HCO3- <=> ADP + Orthophosphate + Oxaloacetate (R00344, EC 6.4.1.1). Catalysed by pyruvate carboxylase: K60_030760.
4) Oxaloacetate <=> (S)-Malate. Reaction R00342 (K60_013310), as in step 8 of module M00982.
5) (S)-Malate <=> Fumarate. Reaction R01082 (K60_011830), as in step 7 of module M00982.
6) Fumarate <=> Succinate. Reaction R02164 (K60_002700, K60_034500, K60_002690, K60_034510, K60_034480, K60_034490, K60_016510, K60_016520), as in step 6 of module M00982.
7) Succinate <=> Succinyl-CoA. ATP + Succinate + CoA <=> ADP + Orthophosphate + Succinyl-CoA (R00405, EC 6.2.1.5). Catalysed by succinyl-CoA synthetase alpha subunit: K60_010200; succinyl-CoA synthetase beta subunit: K60_010190.
8) Succinyl-CoA <=> 2-Oxoglutarate. 2 Reduced ferredoxin + Succinyl-CoA + CO2 + 2 H+ <=> 2 Oxidized ferredoxin + 2-Oxoglutarate + CoA (R01197, EC 1.2.7.11, 1.2.7.3). Catalysed by 2-oxoglutarate/2-oxoacid ferredoxin oxidoreductase subunit alpha: K60_025500; 2-oxoglutarate/2-oxoacid ferredoxin oxidoreductase subunit beta: K60_025490.
9) 2-Oxoglutarate <=> Isocitrate. Isocitrate + NADP+ <=> 2-Oxoglutarate + CO2 + NADPH + H+ (R00267, EC 1.1.1.42). Catalysed by isocitrate dehydrogenase: K60_000730, K60_034740.
10) Isocitrate <=> cis-Aconitate. Isocitrate <=> cis-Aconitate + H2O (R01900, EC 4.2.1.3). Catalysed by aconitate hydratase: K60_015820.
11) cis-Aconitate <=> Citrate. Citrate <=> cis-Aconitate + H2O (R01325, EC 4.2.1.3). Catalysed by aconitate hydratase: K60_015820.
12) Citrate <=> (3S)-Citryl-CoA. Reaction R01322.
13) (3S)-Citryl-CoA <=> Oxaloacetate + Acetyl-CoA. Reaction R00354.

Reductive pentose phosphate cycle (Calvin cycle) (module M00165, partly present)
1) CO2 + D-Ribulose 1,5-bisphosphate <=> 3-Phospho-D-glycerate. Reaction R00024.
2) 3-Phospho-D-glycerate <=> 3-Phospho-D-glyceroyl phosphate. ATP + 3-Phospho-D-glycerate <=> ADP + 3-Phospho-D-glyceroyl phosphate (R01512, EC 2.7.2.3). Catalysed by phosphoglycerate kinase: K60_015390.
3) 3-Phospho-D-glyceroyl phosphate <=> D-Glyceraldehyde 3-phosphate. D-Glyceraldehyde 3-phosphate + Orthophosphate + NAD+ <=> 3-Phospho-D-glyceroyl phosphate + NADH + H+ (R01061, EC 1.2.1.12). Catalysed by glyceraldehyde 3-phosphate dehydrogenase (phosphorylating): K60_015380.
4) D-Glyceraldehyde 3-phosphate <=> Glycerone phosphate (R01015, EC 5.3.1.1). Catalysed by triosephosphate isomerase (TIM): K60_015400.
5) D-Glyceraldehyde 3-phosphate + Glycerone phosphate <=> D-Fructose 1,6-bisphosphate. D-Fructose 1,6-bisphosphate <=> Glycerone phosphate + D-Glyceraldehyde 3-phosphate (R01068, EC 4.1.2.13). Catalysed by fructose-bisphosphate aldolase, class II: K60_003830.
6) D-Fructose 1,6-bisphosphate <=> D-Fructose 6-phosphate. D-Fructose 1,6-bisphosphate + H2O <=> D-Fructose 6-phosphate + Orthophosphate (R00762, EC 3.1.3.11). Catalysed by fructose-1,6-bisphosphatase II: K60_011840; fructose-bisphosphatase: K60_040740.
7) D-Fructose 6-phosphate + D-Glyceraldehyde 3-phosphate <=> D-Erythrose 4-phosphate + D-Xylulose 5-phosphate. Reaction R01067 (K60_015550), as in step 8 of module M00004.
8) D-Erythrose 4-phosphate + Glycerone phosphate <=> Sedoheptulose 1,7-bisphosphate. Sedoheptulose 1,7-bisphosphate <=> Glycerone phosphate + D-Erythrose 4-phosphate (R01829, EC 4.1.2.13). Catalysed by fructose-bisphosphate aldolase, class II: K60_003830.
9) From the product of step 7: D-Erythrose 4-phosphate + D-Fructose 6-phosphate <=> Sedoheptulose 7-phosphate + D-Glyceraldehyde 3-phosphate. Reaction R08575 (K60_015540), as in step 7 of module M00004.
10) From the product of step 8: Sedoheptulose 1,7-bisphosphate <=> Sedoheptulose 7-phosphate. Reaction R01845.
11) Sedoheptulose 7-phosphate + D-Glyceraldehyde 3-phosphate <=> D-Ribose 5-phosphate + D-Xylulose 5-phosphate. Reaction R01641 (K60_015550), as in step 6 of module M00004.
12) D-Ribose 5-phosphate <=> D-Ribulose 5-phosphate. Reaction R01056 (K60_025600), as in step 5 of module M00004.
13) From the product of step 11: D-Xylulose 5-phosphate <=> D-Ribulose 5-phosphate. Reaction R01529 (K60_015110), as in step 4 of module M00004.
14) D-Ribulose 5-phosphate <=> D-Ribulose 1,5-bisphosphate. Reaction R01523.

F420 biosynthesis, archaea (module M00378, partly present)
1) 5-Amino-6-(1-D-ribitylamino)uracil <=> 5-Amino-5-(4-hydroxybenzyl)-6-(D-ribitylimino)-5,6-dihydrouracil. 5-Amino-6-(1-D-ribitylamino)uracil + L-Tyrosine + S-Adenosyl-L-methionine <=> 5-Amino-5-(4-hydroxybenzyl)-6-(D-ribitylimino)-5,6-dihydrouracil + Iminoglycine + L-Methionine + 5'-Deoxyadenosine (R12161, EC 2.5.1.147). Catalysed by FO synthase: K60_012660.
2) 5-Amino-5-(4-hydroxybenzyl)-6-(D-ribitylimino)-5,6-dihydrouracil <=> 7,8-Didemethyl-8-hydroxy-5-deazariboflavin. 5-Amino-5-(4-hydroxybenzyl)-6-(D-ribitylimino)-5,6-dihydrouracil + S-Adenosyl-L-methionine <=> 7,8-Didemethyl-8-hydroxy-5-deazariboflavin + Ammonia + L-Methionine + 5'-Deoxyadenosine (R12162, EC 4.3.1.32). Catalysed by FO synthase: K60_012660.
3) New starting compound: (2S)-2-Phospholactate <=> (2S)-Lactyl-2-diphospho-5'-guanosine. (2S)-2-Phospholactate + GTP <=> (2S)-Lactyl-2-diphospho-5'-guanosine + Diphosphate (R09397, EC 2.7.7.68). Catalysed by 2-phospho-L-lactate/phosphoenolpyruvate guanylyltransferase: K60_030930.
4) (2S)-Lactyl-2-diphospho-5'-guanosine + 7,8-Didemethyl-8-hydroxy-5-deazariboflavin <=> Coenzyme F420-0. 7,8-Didemethyl-8-hydroxy-5-deazariboflavin + (2S)-Lactyl-2-diphospho-5'-guanosine <=> Coenzyme F420-0 + GMP (R09398, EC 2.7.8.28). Catalysed by LPPG:FO 2-phospho-L-lactate transferase: K60_033900.
5) Coenzyme F420-0 <=> Coenzyme F420-1. Coenzyme F420-0 + GTP + L-Glutamate <=> Coenzyme F420-1 + GDP + Orthophosphate (R09399, EC 6.3.2.31). Catalysed by dehydro coenzyme F420 reductase / coenzyme F420-0:L-glutamate ligase / coenzyme F420-1:gamma-L-glutamate ligase: K60_033910.
6) Coenzyme F420-1 <=> Coenzyme F420. Coenzyme F420-1 + GTP + L-Glutamate <=> Coenzyme F420 + GDP + Orthophosphate (R09400, EC 6.3.2.34). Catalysed by dehydro coenzyme F420 reductase / coenzyme F420-0:L-glutamate ligase / coenzyme F420-1:gamma-L-glutamate ligase: K60_033910.

Further reactions
* Acetyl-CoA <=> Malonyl-CoA. ATP + Acetyl-CoA + HCO3- <=> ADP + Orthophosphate + Malonyl-CoA (R00742, EC 6.4.1.2). Catalysed by acetyl-CoA carboxylase biotin carboxyl carrier protein: K60_041150; acetyl-CoA/propionyl-CoA/long-chain acyl-CoA carboxylase, biotin carboxylase, biotin carboxyl carrier protein: K60_034150; acetyl-CoA/propionyl-CoA carboxylase carboxyl transferase subunit: K60_023320.
* 3-Hydroxypropionyl-CoA <=> Propenoyl-CoA. 3-Hydroxypropionyl-CoA <=> Propenoyl-CoA + H2O (R03045, EC 4.2.1.17). Catalysed by enoyl-CoA hydratase: K60_011500, K60_015780, K60_025810, K60_031520; 3-hydroxyacyl-CoA dehydrogenase / enoyl-CoA hydratase / 3-hydroxybutyryl-CoA epimerase: K60_009180.
* Propanoyl-CoA <=> (S)-Methylmalonyl-CoA. ATP + Propanoyl-CoA + HCO3- <=> ADP + Orthophosphate + (S)-Methylmalonyl-CoA (R01859, EC 6.4.1.3). Catalysed by acetyl-CoA/propionyl-CoA/long-chain acyl-CoA carboxylase, biotin carboxylase, biotin carboxyl carrier protein: K60_034150; acetyl-CoA/propionyl-CoA carboxylase carboxyl transferase subunit: K60_023320; propionyl-CoA/long-chain acyl-CoA carboxylase carboxyl transferase subunit: K60_034100; acyl-CoA carboxylase epsilon subunit: K60_034110.
* (S)-Methylmalonyl-CoA <=> (R)-Methylmalonyl-CoA. (R)-Methylmalonyl-CoA <=> (S)-Methylmalonyl-CoA (R02765, EC 5.1.99.1). Catalysed by methylmalonyl-CoA/ethylmalonyl-CoA epimerase: K60_014210.
* (R)-Methylmalonyl-CoA <=> Succinyl-CoA (R00833, EC 5.4.99.2). Catalysed by methylmalonyl-CoA mutase: K60_016010, K60_016020.
* Crotonoyl-CoA <=> (S)-3-Hydroxybutanoyl-CoA. (S)-3-Hydroxybutanoyl-CoA <=> Crotonoyl-CoA + H2O (R03026, EC 4.2.1.17). Catalysed by enoyl-CoA hydratase: K60_011500, K60_015780, K60_025810, K60_031520; 3-hydroxyacyl-CoA dehydrogenase / enoyl-CoA hydratase / 3-hydroxybutyryl-CoA epimerase: K60_009180.
* (S)-3-Hydroxybutanoyl-CoA <=> Acetoacetyl-CoA. (S)-3-Hydroxybutanoyl-CoA + NAD+ <=> Acetoacetyl-CoA + NADH + H+ (R01975, EC 1.1.1.35). Catalysed by 3-hydroxyacyl-CoA dehydrogenase / enoyl-CoA hydratase / 3-hydroxybutyryl-CoA epimerase: K60_009180.
* Acetoacetyl-CoA <=> Acetyl-CoA. 2 Acetyl-CoA <=> CoA + Acetoacetyl-CoA (R00238, EC 2.3.1.16, 2.3.1.9). Catalysed by acetyl-CoA C-acetyltransferase: K60_002650, K60_009170, K60_009770, K60_011540, K60_014220, K60_019540, K60_036580, K60_036840, K60_036940; acetyl-CoA acyltransferase: K60_036840, K60_036940, K60_028870.
* 2-Hydroxy-2,4-pentadienoate <=> 4-Hydroxy-2-oxopentanoate. 2-Hydroxy-2,4-pentadienoate + H2O <=> 4-Hydroxy-2-oxopentanoate (R02601, EC 4.2.1.80). Catalysed by 2-keto-4-pentenoate hydratase: K60_036740.
* 4-Hydroxy-2-oxopentanoate <=> Pyruvate + Acetaldehyde. Acetaldehyde + Pyruvate <=> 4-Hydroxy-2-oxopentanoate (R00750, EC 4.1.3.39). Catalysed by 4-hydroxy 2-oxovalerate aldolase: K60_036050, K60_036720.
* Acetaldehyde <=> Acetyl-CoA. Acetaldehyde + CoA + NAD+ <=> Acetyl-CoA + NADH + H+ (R00228, EC 1.2.1.10). Catalysed by acetaldehyde dehydrogenase: K60_036730.
* (2S)-Ethylmalonyl-CoA <=> (2R)-Ethylmalonyl-CoA (R09979, EC 5.1.99.1). Catalysed by methylmalonyl-CoA/ethylmalonyl-CoA epimerase: K60_014210.
* Oxaloacetate + Acetyl-CoA <=> Citrate. Citrate + CoA <=> Acetyl-CoA + H2O + Oxaloacetate (R00351, EC 2.3.3.1, 2.3.3.5). Catalysed by citrate synthase: K60_009500, K60_009570, K60_012170.
* Isocitrate <=> Oxalosuccinate. Isocitrate + NADP+ <=> Oxalosuccinate + NADPH + H+ (R01899, EC 1.1.1.42). Catalysed by isocitrate dehydrogenase: K60_000730, K60_034740.
* Oxalosuccinate <=> 2-Oxoglutarate. Oxalosuccinate <=> 2-Oxoglutarate + CO2 (R00268, EC 1.1.1.42). Catalysed by isocitrate dehydrogenase: K60_000730, K60_034740.
* 2-Oxoglutarate <=> L-Glutamate. L-Glutamate + NADP+ + H2O <=> 2-Oxoglutarate + Ammonia + NADPH + H+ (R00248, EC 1.4.1.13). Catalysed by glutamate synthase (NADPH) large chain: K60_040090; glutamate synthase (NADPH) small chain: K60_040080.
* 5-Aminopentanoate <=> 5-Oxopentanoate. 5-Aminopentanoate + 2-Oxoglutarate <=> 5-Oxopentanoate + L-Glutamate (R02274, EC 2.6.1.48). Catalysed by 4-aminobutyrate aminotransferase / (S)-3-amino-2-methylpropionate transaminase / 5-aminovalerate transaminase: K60_026920.
* 5-Oxopentanoate <=> Glutarate. 5-Oxopentanoate + NAD+ + H2O <=> Glutarate + NADH + H+ (R02401, EC 1.2.1.20). Catalysed by succinate-semialdehyde dehydrogenase / glutarate-semialdehyde dehydrogenase: K60_002550, K60_018190.
* Glutaryl-CoA <=> Crotonoyl-CoA. Glutaryl-CoA + Electron-transferring flavoprotein <=> Crotonoyl-CoA + Reduced electron-transferring flavoprotein + CO2 (R02488, EC 1.3.8.6). Catalysed by glutaryl-CoA dehydrogenase: K60_004200.
* L-2-Aminoadipate 6-semialdehyde <=> L-2-Aminoadipate (R13037). Catalysed by L-aminoadipate-semialdehyde dehydrogenase: K60_034230.
* Glycine <=> L-Serine. 5,10-Methylenetetrahydrofolate + Glycine + H2O <=> Tetrahydrofolate + L-Serine (R00945, EC 2.1.2.1). Catalysed by glycine hydroxymethyltransferase: K60_000770, K60_011780.
* D-Glycerate <=> 2-Phospho-D-glycerate. D-Glycerate + ATP <=> 2-Phospho-D-glycerate + ADP (R08572, EC 2.7.1.165). Catalysed by glycerate 2-kinase: K60_022870.
* 2-Phospho-D-glycerate <=> Phosphoenolpyruvate. 2-Phospho-D-glycerate <=> Phosphoenolpyruvate + H2O (R00658, EC 4.2.1.11). Catalysed by enolase 1/2/3: K60_010950.
* trans-Cinnamate <=> cis-3-(3-Carboxyethenyl)-3,5-cyclohexadiene-1,2-diol. trans-Cinnamate + Oxygen + NADH + H+ <=> cis-3-(3-Carboxyethenyl)-3,5-cyclohexadiene-1,2-diol + NAD+ (R06783, EC 1.14.12.19). Catalysed by 3-phenylpropionate/trans-cinnamate dioxygenase ferredoxin reductase component: K60_019560.
* 5-Carboxy-2-pentenoyl-CoA <=> (3S)-3-Hydroxyadipyl-CoA. 5-Carboxy-2-pentenoyl-CoA + H2O <=> (3S)-3-Hydroxyadipyl-CoA (R06942, EC 4.2.1.17). Catalysed by enoyl-CoA hydratase: K60_011500, K60_015780, K60_025810, K60_031520; 3-hydroxyacyl-CoA dehydrogenase / enoyl-CoA hydratase / 3-hydroxybutyryl-CoA epimerase: K60_009180.
* (3S)-3-Hydroxyadipyl-CoA <=> 3-Oxoadipyl-CoA. (3S)-3-Hydroxyadipyl-CoA + NAD+ <=> 3-Oxoadipyl-CoA + NADH + H+ (R06941, EC 1.1.1.157, 1.1.1.35). Catalysed by 3-hydroxybutyryl-CoA dehydrogenase: K60_004940, K60_018020; 3-hydroxyacyl-CoA dehydrogenase / enoyl-CoA hydratase / 3-hydroxybutyryl-CoA epimerase: K60_009180.
* 3-Oxoadipyl-CoA <=> Succinyl-CoA. Succinyl-CoA + Acetyl-CoA <=> CoA + 3-Oxoadipyl-CoA (R00829, EC 2.3.1.16). Catalysed by acetyl-CoA acyltransferase: K60_036840, K60_036940, K60_028870.
* Acetate <=> Acetyl-CoA. ATP + Acetate + CoA <=> AMP + Diphosphate + Acetyl-CoA (R00235, EC 6.2.1.1). Catalysed by acetyl-CoA synthetase: K60_038040.
* 10-Formyltetrahydrofolate <=> 5,10-Methenyltetrahydrofolate. 5,10-Methenyltetrahydrofolate + H2O <=> 10-Formyltetrahydrofolate + H+ (R01655, EC 3.5.4.9). Catalysed by methylenetetrahydrofolate dehydrogenase (NADP+) / methenyltetrahydrofolate cyclohydrolase: K60_034960.
* 5,10-Methenyltetrahydrofolate <=> 5,10-Methylenetetrahydrofolate. 5,10-Methylenetetrahydrofolate + NADP+ <=> 5,10-Methenyltetrahydrofolate + NADPH (R01220, EC 1.5.1.5). Catalysed by methylenetetrahydrofolate dehydrogenase (NADP+) / methenyltetrahydrofolate cyclohydrolase: K60_034960.
* (2R)-3-Sulfolactate <=> 3-Sulfopyruvate. (2R)-3-Sulfolactate + NAD+ <=> 3-Sulfopyruvate + NADH + H+ (R07136, EC 1.1.1.37). Catalysed by malate dehydrogenase: K60_013310.
* L-Aspartate <=> 4-Phospho-L-aspartate. ATP + L-Aspartate <=> ADP + 4-Phospho-L-aspartate (R00480, EC 2.7.2.4). Catalysed by aspartate kinase: K60_038490.
* 4-Phospho-L-aspartate <=> L-Aspartate 4-semialdehyde. L-Aspartate 4-semialdehyde + Orthophosphate + NADP+ <=> 4-Phospho-L-aspartate + NADPH + H+ (R02291, EC 1.2.1.11). Catalysed by aspartate-semialdehyde dehydrogenase: K60_038480.
* 3-Oxopropanoate <=> Acetyl-CoA. 3-Oxopropanoate + CoA + NAD+ <=> Acetyl-CoA + CO2 + NADH + H+ (R00705, EC 1.2.1.18, 1.2.1.27). Catalysed by malonate-semialdehyde dehydrogenase (acetylating) / methylmalonate-semialdehyde dehydrogenase: K60_008050.
* 3-Oxopropanoate <=> Acetyl-CoA. 3-Oxopropanoate + CoA + NADP+ <=> Acetyl-CoA + CO2 + NADPH + H+ (R00706, EC 1.2.1.18). Catalysed by malonate-semialdehyde dehydrogenase (acetylating) / methylmalonate-semialdehyde dehydrogenase: K60_008050.
* D-Fructose 6-phosphate <=> D-Fructose 1,6-bisphosphate. ATP + D-Fructose 6-phosphate <=> ADP + D-Fructose 1,6-bisphosphate (R00756, EC 2.7.1.11). Catalysed by 6-phosphofructokinase 2: K60_021080; ATP-dependent phosphofructokinase / diphosphate-dependent phosphofructokinase: K60_031210.
* Acetaldehyde <=> Acetate. Acetaldehyde + NAD+ + H2O <=> Acetate + NADH + H+ (R00710, EC 1.2.1.3). Catalysed by aldehyde dehydrogenase (NAD+): K60_001630, K60_002430, K60_008210.
* Acetaldehyde <=> Acetate. Acetaldehyde + NADP+ + H2O <=> Acetate + NADPH + H+ (R00711, EC 1.2.1.-). Catalysed by aldehyde dehydrogenase: K60_004840.
* Glycolate <=> Glyoxylate. Glycolate + Oxygen <=> Glyoxylate + Hydrogen peroxide (R00475, EC 1.1.3.15). Catalysed by glycolate dehydrogenase FAD-linked subunit: K60_023630.
* Glycolate <=> Glyoxylate. Glycolate + Acceptor <=> Glyoxylate + Reduced acceptor (R00476, EC 1.1.99.14). Catalysed by glycolate dehydrogenase FAD-linked subunit: K60_023630.
* (S)-Malate <=> Glyoxylate. (S)-Malate + CoA <=> Acetyl-CoA + H2O + Glyoxylate (R00472, EC 2.3.3.9). Catalysed by malate synthase: K60_019230.
* Pyruvate <=> Phosphoenolpyruvate. ATP + Pyruvate <=> ADP + Phosphoenolpyruvate (R00200, EC 2.7.1.40). Catalysed by pyruvate kinase: K60_017000.
* Phosphoenolpyruvate <=> Enolpyruvoyl-2-diphospho-5'-guanosine. Phosphoenolpyruvate + GTP <=> Enolpyruvoyl-2-diphospho-5'-guanosine + Diphosphate (R12646, EC 2.7.7.105). Catalysed by 2-phospho-L-lactate/phosphoenolpyruvate guanylyltransferase: K60_030930.
* Enolpyruvoyl-2-diphospho-5'-guanosine + 7,8-Didemethyl-8-hydroxy-5-deazariboflavin <=> Dehydro coenzyme F420-0. Enolpyruvoyl-2-diphospho-5'-guanosine + 7,8-Didemethyl-8-hydroxy-5-deazariboflavin <=> GMP + Dehydro coenzyme F420-0 (R12648, EC 2.7.8.28). Catalysed by LPPG:FO 2-phospho-L-lactate transferase: K60_033900.
* Dehydro coenzyme F420-0 <=> Coenzyme F420-0. Coenzyme F420-0 + FMN <=> Dehydro coenzyme F420-0 + Reduced FMN (R12720, EC 1.3.8.17). Catalysed by dehydro coenzyme F420 reductase / coenzyme F420-0:L-glutamate ligase / coenzyme F420-1:gamma-L-glutamate ligase: K60_033910.
* Pyruvate <=> Acetyl-CoA. Pyruvate + CoA + NAD+ <=> Acetyl-CoA + CO2 + NADH + H+ (R00209, EC 1.2.1.104). Catalysed by pyruvate dehydrogenase E1 component: K60_023260; dihydrolipoyl dehydrogenase: K60_004880; pyruvate dehydrogenase E2 component (dihydrolipoyllysine-residue acetyltransferase): K60_022970.
* Succinate semialdehyde <=> Succinate. Succinate semialdehyde + NAD+ + H2O <=> Succinate + NADH + H+ (R00713, EC 1.2.1.16). Catalysed by succinate-semialdehyde dehydrogenase / glutarate-semialdehyde dehydrogenase: K60_002550, K60_018190.
* Succinate semialdehyde <=> Succinate. Succinate semialdehyde + NADP+ + H2O <=> Succinate + NADPH + H+ (R00714, EC 1.2.1.16, 1.2.1.79). Catalysed by succinate-semialdehyde dehydrogenase / glutarate-semialdehyde dehydrogenase: K60_002550, K60_018190.
* (S)-3-Hydroxybutanoyl-CoA <=> Acetoacetyl-CoA. (S)-3-Hydroxybutanoyl-CoA + NADP+ <=> Acetoacetyl-CoA + NADPH + H+ (R01976, EC 1.1.1.157). Catalysed by 3-hydroxybutyryl-CoA dehydrogenase: K60_004940, K60_018020.
* Oxaloacetate <=> Phosphoenolpyruvate. GTP + Oxaloacetate <=> GDP + Phosphoenolpyruvate + CO2 (R00431, EC 4.1.1.32). Catalysed by phosphoenolpyruvate carboxykinase (GTP): K60_002320.
* Oxaloacetate <=> Phosphoenolpyruvate. ITP + Oxaloacetate <=> IDP + Phosphoenolpyruvate + CO2 (R00726, EC 4.1.1.32). Catalysed by phosphoenolpyruvate carboxykinase (GTP): K60_002320.
* L-Glutamate <=> L-Glutamine. 2 L-Glutamate + NADP+ <=> L-Glutamine + 2-Oxoglutarate + NADPH + H+ (R00114, EC 1.4.1.13). Catalysed by glutamate synthase (NADPH) large chain: K60_040090; glutamate synthase (NADPH) small chain: K60_040080.
* L-Glutamate <=> 2-Oxoglutarate. L-Glutamate + NAD+ + H2O <=> 2-Oxoglutarate + Ammonia + NADH + H+ (R00243, EC 1.4.1.2). Catalysed by glutamate dehydrogenase: K60_025720.
* 2-Oxoglutarate <=> Succinyl-CoA. 2-Oxoglutarate + CoA + NAD+ <=> Succinyl-CoA + CO2 + NADH + H+ (R08549, EC 1.2.1.105). Catalysed by dihydrolipoyl dehydrogenase: K60_004880; multifunctional 2-oxoglutarate metabolism enzyme: K60_013400.
* L-Glutamate <=> 4-Aminobutanoate. L-Glutamate <=> 4-Aminobutanoate + CO2 (R00261, EC 4.1.1.15). Catalysed by glutamate decarboxylase: K60_035680.
* 4-Aminobutanoate <=> Succinate semialdehyde. 4-Aminobutanoate + 2-Oxoglutarate <=> Succinate semialdehyde + L-Glutamate (R01648, EC 2.6.1.19). Catalysed by 4-aminobutyrate aminotransferase / (S)-3-amino-2-methylpropionate transaminase / 5-aminovalerate transaminase: K60_026920.
* L-Glutamate <=> L-Glutamyl-tRNA(Glu). tRNA(Glu) + L-Glutamate + ATP <=> L-Glutamyl-tRNA(Glu) + Diphosphate + AMP (R05578, EC 6.1.1.17). Catalysed by glutamyl-tRNA synthetase: K60_031020.
* L-Glutamyl-tRNA(Glu) <=> (S)-4-Amino-5-oxopentanoate. L-Glutamyl-tRNA(Glu) + NADPH + H+ <=> (S)-4-Amino-5-oxopentanoate + tRNA(Glu) + NADP+ (R04109, EC 1.2.1.70). Catalysed by glutamyl-tRNA reductase: K60_005390.
* (S)-4-Amino-5-oxopentanoate <=> 5-Aminolevulinate. 5-Aminolevulinate <=> (S)-4-Amino-5-oxopentanoate (R02272, EC 5.4.3.8). Catalysed by glutamate-1-semialdehyde 2,1-aminomutase: K60_005550.
* 5-Aminolevulinate <=> Porphobilinogen. 2 5-Aminolevulinate <=> Porphobilinogen + 2 H2O (R00036, EC 4.2.1.24). Catalysed by porphobilinogen synthase: K60_005420.
* Porphobilinogen <=> Hydroxymethylbilane. 4 Porphobilinogen + H2O <=> Hydroxymethylbilane + 4 Ammonia (R00084, EC 2.5.1.61). Catalysed by hydroxymethylbilane synthase: K60_005400.
* Hydroxymethylbilane <=> Uroporphyrinogen III. Hydroxymethylbilane <=> Uroporphyrinogen III + H2O (R03165, EC 4.2.1.75). Catalysed by uroporphyrinogen-III synthase: K60_002810; uroporphyrinogen III methyltransferase / synthase: K60_005410.
